One subsystem of blankName (saracardoso/Metabolic_Models), a genome-scale metabolic model of Homo sapiens: 4034 reactions and 586 genes (part 19 of 21).

3580. MAR05035
   uridine [cytosol] → uridine [extracellular]
   Genes: SLC29A1 or SLC29A2
   Evidence: PMID 12838422, 12006583, 14747464, 16595656, 17187757, 17279066, 7479738 Closed in the default model.

3581. MAR06351
   Na+ [extracellular] + uridine [extracellular] → Na+ [cytosol] + uridine [cytosol]
   Genes: SLC28A2 or SLC28A1
   Evidence: PMID 12856181, 10772724 Closed in the default model.

3582. MAR07719
   uridine [cytosol] → uridine [mitochondria]
   Genes: SLC29A1 Closed in the default model.

3583. MAR08862
   uridine [cytosol] → uridine [nucleus] Closed in the default model.

3584. MAR07718
   uridine [cytosol] → uridine [lysosome]
   Genes: SLC29A3 Closed in the default model.

3585. MAR06358
   2 Na+ [extracellular] + uridine [extracellular] → 2 Na+ [cytosol] + uridine [cytosol]
   Genes: SLC28A3
   Evidence: PMID 12856181 Closed in the default model.

3586. Uridine Transport in via Proton Symport Reversible
   H+ [extracellular] + uridine [extracellular] → H+ [cytosol] + uridine [cytosol]
   Genes: SLC28A3 Closed in the default model.

3587. MAR05039
   deoxyadenosine [extracellular] + Na+ [extracellular] → deoxyadenosine [cytosol] + Na+ [cytosol]
   Genes: SLC28A1
   Evidence: PMID 12856181, 10772724 Closed in the default model.

3588. MAR06367
   deoxyadenosine [cytosol] → deoxyadenosine [extracellular]
   Genes: SLC29A1 or SLC29A2
   Evidence: PMID 12838422, 12006583, 14747464, 16595656, 17187757, 17279066, 7479738 Closed in the default model.

3589. MAR06363
   deoxyadenosine [extracellular] + 2 Na+ [extracellular] → deoxyadenosine [cytosol] + 2 Na+ [cytosol]
   Genes: SLC28A3
   Evidence: PMID 12856181 Closed in the default model.

3590. MAR05040
   deoxycytidine [extracellular] + Na+ [extracellular] → deoxycytidine [cytosol] + Na+ [cytosol]
   Genes: SLC28A1
   Evidence: PMID 12856181, 10772724 Closed in the default model.

3591. MAR06368
   deoxycytidine [cytosol] ⇌ deoxycytidine [extracellular]
   Genes: SLC29A1 or SLC29A2
   Evidence: PMID 12838422, 12006583, 14747464, 16595656, 17187757, 17279066, 7479738

3592. MAR06364
   deoxycytidine [extracellular] + 2 Na+ [extracellular] → deoxycytidine [cytosol] + 2 Na+ [cytosol]
   Genes: SLC28A3
   Evidence: PMID 12856181 Closed in the default model.

3593. MAR08475
   deoxycytidine [cytosol] ⇌ deoxycytidine [mitochondria]
   Genes: SLC29A1 or SLC29A2
   Evidence: PMID 12838422, 12006583, 14747464, 16595656, 17187757, 17279066, 7479738

3594. MAR08476
   deoxycytidine [cytosol] ⇌ deoxycytidine [nucleus]
   Genes: SLC29A1 or SLC29A2
   Evidence: PMID 12838422, 12006583, 14747464, 16595656, 17187757, 17279066, 7479738

3595. MAR05041
   deoxyguanosine [extracellular] + Na+ [extracellular] → deoxyguanosine [cytosol] + Na+ [cytosol]
   Genes: SLC28A2
   Evidence: PMID 12856181, 10772724 Closed in the default model.

3596. MAR06366
   deoxyguanosine [cytosol] → deoxyguanosine [extracellular]
   Genes: SLC29A1 or SLC29A2
   Evidence: PMID 12838422, 12006583, 14747464, 16595656, 17187757, 17279066, 7479738 Closed in the default model.

3597. MAR06359
   deoxyguanosine [extracellular] + 2 Na+ [extracellular] → deoxyguanosine [cytosol] + 2 Na+ [cytosol]
   Genes: SLC28A3
   Evidence: PMID 12856181 Closed in the default model.

3598. MAR04997
   deoxyguanosine [cytosol] → deoxyguanosine [mitochondria]
   Genes: SLC29A1 or SLC29A2
   Evidence: PMID 12006583, 16595656, 17187757, 3566277

3599. MAR05444
   ATP [cytosol] + H2O [cytosol] + S-glutathionyl-2-4-dinitrobenzene [cytosol] → ADP [cytosol] + H+ [cytosol] + Pi [cytosol] + S-glutathionyl-2-4-dinitrobenzene [extracellular]
   Genes: ABCC5 Closed in the default model.

3600. MAR05445
   ATP [cytosol] + H2O [cytosol] + S-glutathionyl-ethacrynic acid [cytosol] → ADP [cytosol] + H+ [cytosol] + Pi [cytosol] + S-glutathionyl-ethacrynic acid [extracellular]
   Genes: ABCC5 Closed in the default model.

3601. MAR05987
   Fe2+ [extracellular] + H+ [extracellular] → Fe2+ [cytosol] + H+ [cytosol]
   Genes: SLC11A1 or SLC11A2 or SLC40A1
   Evidence: PMID 14530970

3602. MAR09197
   Fe2+ [cytosol] → Fe2+ [extracellular]
   Genes: SLC40A1 Closed in the default model.

3603. MAR05420
   Fe2+ [cytosol] → Fe2+ [mitochondria]
   Genes: SLC25A37 or SLC25A28

3604. Transport of Iron (Fe2+), Mitochondrial
   Fe2+ [cytosol] + H+ [inner mitochondria] → Fe2+ [mitochondria] + H+ [mitochondria]
   Evidence: PMID 10383398, 12755454 Closed in the default model.

3605. MAR05989
   H+ [extracellular] + zinc [extracellular] → H+ [cytosol] + zinc [cytosol]
   Genes: SLC7A6 or SLC39A14 or SLC11A2 or SLC39A8 or SLC39A5 or SLC39A6 or SLC39A3 or SLC39A1 or SLC39A4 or SLC39A2 or SLC39A10
   Evidence: PMID 14530970 Closed in the default model.

3606. MAR06370
   zinc [cytosol] → zinc [extracellular]
   Genes: SLC30A1
   Evidence: PMID 12748859 Closed in the default model.

3607. MAR06059
   H+ [extracellular] + thiamin [extracellular] → H+ [cytosol] + thiamin [cytosol]
   Genes: SLC19A2 or SLC19A3
   Evidence: PMID 14770311 Closed in the default model.

3608. Transport of Thiamine
   ATP [cytosol] + H2O [cytosol] + thiamin [cytosol] → ADP [cytosol] + H+ [cytosol] + Pi [cytosol] + thiamin [extracellular]
   Evidence: PMID 10964259, 8254515 Closed in the default model.

3609. Thiamine Transprot (Passive - Red Blood Cell)
   thiamin [extracellular] → thiamin [cytosol]
   Evidence: PMID 21749716 Closed in the default model.

3610. Thiamine Transport in via Proton Antiport
   H+ [cytosol] + thiamin [extracellular] ⇌ H+ [extracellular] + thiamin [cytosol]
   Genes: SLC19A2 or SLC19A3

3611. MAR06185
   HCO3- [cytosol] + prostaglandin D2 [extracellular] + S-glutathionyl-2-4-dinitrobenzene [cytosol] → HCO3- [extracellular] + prostaglandin D2 [cytosol] + S-glutathionyl-2-4-dinitrobenzene [extracellular]
   Genes: SLCO1B1
   Evidence: PMID 14579113, 11076396 Closed in the default model.

3612. MAR06186
   HCO3- [cytosol] + prostaglandin D2 [extracellular] + S-glutathionyl-ethacrynic acid [cytosol] → HCO3- [extracellular] + prostaglandin D2 [cytosol] + S-glutathionyl-ethacrynic acid [extracellular]
   Genes: SLCO1B1
   Evidence: PMID 14579113, 11076396 Closed in the default model.

3613. MAR06200
   HCO3- [cytosol] + prostaglandin F2alpha [extracellular] + S-glutathionyl-2-4-dinitrobenzene [cytosol] → HCO3- [extracellular] + prostaglandin F2alpha [cytosol] + S-glutathionyl-2-4-dinitrobenzene [extracellular]
   Genes: SLCO1B1
   Evidence: PMID 14579113, 11076396 Closed in the default model.

3614. MAR06201
   HCO3- [cytosol] + prostaglandin F2alpha [extracellular] + S-glutathionyl-ethacrynic acid [cytosol] → HCO3- [extracellular] + prostaglandin F2alpha [cytosol] + S-glutathionyl-ethacrynic acid [extracellular]
   Genes: SLCO1B1
   Evidence: PMID 14579113, 11076396 Closed in the default model.

3615. MAR06354
   deoxyinosine [extracellular] + Na+ [extracellular] → deoxyinosine [cytosol] + Na+ [cytosol]
   Genes: SLC28A2 or SLC28A3
   Evidence: PMID 12856181, 10772724 Closed in the default model.

3616. MAR06369
   deoxyinosine [cytosol] → deoxyinosine [extracellular]
   Genes: SLC29A1 or SLC29A2
   Evidence: PMID 12838422, 12006583, 14747464, 16595656, 17187757, 17279066, 7479738 Closed in the default model.

3617. MAR06365
   deoxyinosine [extracellular] + 2 Na+ [extracellular] → deoxyinosine [cytosol] + 2 Na+ [cytosol]
   Genes: SLC28A3
   Evidence: PMID 12856181 Closed in the default model.

3618. MAR06991
   nitrite [cytosol] ⇌ nitrite [extracellular]

3619. Nitrite Dioxide Transport, Assumed Diffusion
   H+ [extracellular] + nitrite [extracellular] → H+ [cytosol] + nitrite [cytosol] Closed in the default model.

3620. MAR07629, EC 3.6.3.8
   ATP [cytosol] + 2 Ca2+ [cytosol] + H2O [cytosol] → ADP [cytosol] + 2 Ca2+ [extracellular] + H+ [cytosol] + Pi [cytosol]
   Genes: ATP2C1 or ATP2B4 or ATP2C2 or ATP2B3 or ATP2B1 or ATP2A3 or ATP2B2 or ATP2A2 or ATP2A1 Closed in the default model.

3621. Na+/Ca2+-NH4+ Antiport
   Ca2+ [extracellular] + 4 Na+ [cytosol] + NH4+ [extracellular] → Ca2+ [cytosol] + 4 Na+ [extracellular] + NH4+ [cytosol]
   Genes: SLC24A1 or SLC24A2
   Evidence: PMID 10484410, 10662833, 11294880, 12379639, 14770312, 9478004 Closed in the default model.

3622. MAR07630
   Ca2+ [cytosol] + 3 Na+ [extracellular] → Ca2+ [extracellular] + 3 Na+ [cytosol]
   Genes: SLC8A3 or SLC8A2 or SLC8A1 Closed in the default model.

3623. Calcium (Ca+2) Transport via Diffusion (Extracellular to Cytosol)
   Ca2+ [extracellular] → Ca2+ [cytosol]
   Evidence: PMID 21749716 Closed in the default model.

3624. MAR07631
   Ca2+ [cytosol] + K+ [cytosol] + 4 Na+ [extracellular] → Ca2+ [extracellular] + K+ [extracellular] + 4 Na+ [cytosol]
   Genes: SLC24A1 or SLC24A4 or SLC24A2 or SLC24A3 or SLC24A5 Closed in the default model.

3625. MAR07632
   Ca2+ [cytosol] + 4 Na+ [extracellular] + NH3 [cytosol] → Ca2+ [extracellular] + 4 Na+ [cytosol] + NH3 [extracellular]
   Genes: SLC24A1 or SLC24A2 Closed in the default model.

3626. Ca ATPase, EC 3.6.3.6
   ATP [cytosol] + Ca2+ [cytosol] + H2O [cytosol] → ADP [cytosol] + Ca2+ [extracellular] + H+ [extracellular] + Pi [cytosol]
   Genes: ATP2B4 or ATP2B3 or ATP2B1 or ATP2B2
   Evidence: PMID 7876199, 8396145 Closed in the default model.

3627. Transport of Homocarnosine
   Ca2+ [cytosol] + H+ [extracellular] + homocarnosine [cytosol] → Ca2+ [extracellular] + H+ [cytosol] + homocarnosine [extracellular]
   Evidence: PMID 24514908 Closed in the default model.

3628. MAR07639
   D-aspartate [extracellular] + H+ [extracellular] + K+ [cytosol] + 3 Na+ [extracellular] → D-aspartate [cytosol] + H+ [cytosol] + K+ [extracellular] + 3 Na+ [cytosol]
   Genes: SLC1A3 or SLC1A6 or SLC1A1 or SLC1A2 or SLC1A7 Closed in the default model.

3629. MAR07640
   D-aspartate [cytosol] ⇌ D-aspartate [peroxisome]

3630. D-Aspartate Transport, Extracellular
   D-aspartate [cytosol] ⇌ D-aspartate [extracellular]

3631. MAR07650
   ATP [cytosol] + estradiol-17beta 3-glucuronide [cytosol] + H2O [cytosol] → ADP [cytosol] + estradiol-17beta 3-glucuronide [extracellular] + H+ [cytosol] + Pi [cytosol]
   Genes: ABCC4

3632. MAR07651
   estradiol-17beta 3-glucuronide [extracellular] + HCO3- [cytosol] → estradiol-17beta 3-glucuronide [cytosol] + HCO3- [extracellular]
   Genes: SLCO1A2 or SLCO4A1 or SLCO1B3 or SLCO1B1 or SLCO1C1 Closed in the default model.

3633. MAR07649
   estradiol-17beta 3-glucuronide [cytosol] ⇌ estradiol-17beta 3-glucuronide [endoplasmic reticulum]
   Genes: SLCO1A2 or SLCO4A1 or SLCO1B3 or SLCO1B1 or SLCO1C1

3634. 17Beta-Estradiol 3-Glucosiduronic Acid Transport by ABCa8
   ATP [cytosol] + estradiol-17beta 3-glucuronide [extracellular] + H2O [cytosol] → ADP [cytosol] + estradiol-17beta 3-glucuronide [cytosol] + H+ [cytosol] + Pi [cytosol]
   Genes: ABCA8 Closed in the default model.

3635. MAR07666
   biotin [extracellular] + H+ [extracellular] → biotin [cytosol] + H+ [cytosol]
   Genes: SLC16A1 Closed in the default model.

3636. MAR07665
   biotin [cytosol] ⇌ biotin [nucleus]

3637. Release of Biotin Across the Basolatral Membrane
   biotin [cytosol] → biotin [extracellular]
   Evidence: PMID 1953660, 21749321 Closed in the default model.

3638. MAR07667
   ATP [cytosol] + biotin [extracellular] + H2O [cytosol] + 2 Na+ [extracellular] → ADP [cytosol] + biotin [cytosol] + H+ [cytosol] + 2 Na+ [cytosol] + Pi [cytosol]
   Genes: SLC5A6 Closed in the default model.

3639. MAR09609
   biotin [extracellular] + 2 Na+ [extracellular] → biotin [cytosol] + 2 Na+ [cytosol]
   Genes: SLC5A6 Closed in the default model.

3640. Biotin Transport via Sodium Symport
   ATP [cytosol] + biotin [extracellular] + H2O [cytosol] + Na+ [extracellular] → ADP [cytosol] + biotin [cytosol] + H+ [cytosol] + Na+ [cytosol] + Pi [cytosol]
   Genes: SLC5A6
   Evidence: PMID 10329687, 10334869, 12646417, 15561972, 9516450 Closed in the default model.

3641. Biotin Uptake (Antiport)
   biotin [extracellular] + H+ [cytosol] → biotin [cytosol] + H+ [extracellular]
   Genes: SLC19A3
   Evidence: PMID 14770311, 15623830

3642. MAR08015
   vitamin D3 [cytosol] → vitamin D3 [extracellular]

3643. MAR08076
   2 HCO3- [cytosol] + Na+ [cytosol] → 2 HCO3- [extracellular] + Na+ [extracellular]
   Genes: SLC4A7 or SLC4A4 or SLC4A9 or SLC4A5 Closed in the default model.

3644. MAR08077
   3 HCO3- [cytosol] + Na+ [cytosol] → 3 HCO3- [extracellular] + Na+ [extracellular]
   Genes: SLC4A7 or SLC4A4 or SLC4A9 or SLC4A5 Closed in the default model.

3645. MAR08364
   acetone [extracellular] + H+ [extracellular] → acetone [cytosol] + H+ [cytosol]
   Genes: SLC16A7 or SLC16A3 or SLC16A1 Closed in the default model.

3646. MAR08365
   acetone [cytosol] + H+ [inner mitochondria] → acetone [mitochondria] + H+ [mitochondria]
   Genes: SLC16A1 Closed in the default model.

3647. Free Diffusion
   acetone [mitochondria] → acetone [extracellular]
   Evidence: PMID 4358819

3648. MAR08635
   bilirubin [extracellular] + HCO3- [cytosol] → bilirubin [cytosol] + HCO3- [extracellular]
   Genes: SLCO1B1 Closed in the default model.

3649. MAR08922
   2 ATP [cytosol] + 2 H2O [cytosol] + 3 L-metanephrine [cytosol] → 2 ADP [cytosol] + 2 H+ [cytosol] + 3 L-metanephrine [extracellular] + 2 Pi [cytosol]

3650. Transport of Metanephrine
   L-metanephrine [extracellular] → L-metanephrine [cytosol]
   Evidence: PMID 24870542 Closed in the default model.

3651. Metanephrine Secretion via Secretory Vesicle (ATP Driven), EC 1.1.1.37
   ATP [cytosol] + H2O [cytosol] + L-metanephrine [cytosol] → ADP [cytosol] + H+ [cytosol] + L-metanephrine [extracellular] + Pi [cytosol] Closed in the default model.

3652. MAR08923
   ATP [cytosol] + H2O [cytosol] + phylloquinone [extracellular] → ADP [cytosol] + H+ [cytosol] + phylloquinone [cytosol] + Pi [cytosol] Closed in the default model.

3653. Transport of Vitamin K into Lymph
   phylloquinone [cytosol] → phylloquinone [extracellular]
   Evidence: PMID 18841274 Closed in the default model.

3654. MAR08929
   D-proline [extracellular] + H+ [extracellular] → D-proline [cytosol] + H+ [cytosol]
   Genes: SLC36A1 Closed in the default model.

3655. D-Proline Transport, Extracellular
   D-proline [cytosol] → D-proline [extracellular] Closed in the default model.

3656. MAR08932
   HCO3- [cytosol] + prostaglandin D2 [extracellular] → HCO3- [extracellular] + prostaglandin D2 [cytosol]
   Genes: SLCO2A1 Closed in the default model.

3657. MAR09178
   etiocholanolone [cytosol] ⇌ etiocholanolone [extracellular]

3658. MAR09180
   D-ornithine [cytosol] ⇌ D-ornithine [extracellular]

3659. MAR09195
   creatinine [cytosol] ⇌ creatinine [extracellular]
   Genes: SLC22A2

3660. MAR09619
   creatinine [extracellular] + H+ [extracellular] → creatinine [cytosol] + H+ [cytosol]
   Genes: SLC47A1 or SLC47A2 Closed in the default model.

3661. MAR09649
   coproporphyrin I [cytosol] ⇌ coproporphyrin I [extracellular]

3662. Transport by OATP1B Carriers into Extracellular Space
   coproporphyrin I [extracellular] + HCO3- [cytosol] → coproporphyrin I [cytosol] + HCO3- [extracellular]
   Genes: SLCO1B3 or SLCO1B1
   Evidence: PMID 26383540 Closed in the default model.

3663. Transport by Atb Binding Cassette Transporter ABCc2 into Extracellular Space, EC 3.6.3.44
   ATP [cytosol] + coproporphyrin I [cytosol] + H2O [cytosol] → ADP [cytosol] + coproporphyrin I [extracellular] + H+ [cytosol] + Pi [cytosol]
   Genes: ABCC2
   Evidence: PMID 19656454 Closed in the default model.

3664. MAR09650
   coproporphyrin III [cytosol] → coproporphyrin III [extracellular] Closed in the default model.

3665. Transport by OATP1B Carriers into Extracellular Space, EC 3.6.3.44
   coproporphyrin III [extracellular] + HCO3- [cytosol] → coproporphyrin III [cytosol] + HCO3- [extracellular]
   Genes: SLCO1B3 or SLCO1B1 or SLCO2B1
   Evidence: PMID 26383540

3666. Transport by Atb Binding Cassette Transporter ABCc2 into Extracellular Space
   ATP [cytosol] + coproporphyrin III [cytosol] + H2O [cytosol] → ADP [cytosol] + coproporphyrin III [extracellular] + H+ [cytosol] + Pi [cytosol]
   Genes: ABCC2 or ABCB6
   Evidence: PMID 19656454, 25573285 Closed in the default model.

3667. MAR02116
   vitamin D3 [cytosol] + H+ [inner mitochondria] → H+ [mitochondria] + vitamin D3 [mitochondria]
   Genes: FOSL1 Closed in the default model.

3668. Vitamin D3 Transport from Mitochondria
   vitamin D3 [mitochondria] → vitamin D3 [cytosol] Closed in the default model.

3669. Vitamin D3 Transport in Mitochondria
   vitamin D3 [cytosol] → vitamin D3 [mitochondria] Closed in the default model.

3670. MAR02127
   calcitriol [cytosol] ⇌ calcitriol [mitochondria]

3671. MAR02141, EC 1.14.13.126
   calcitriol + H+ + NADPH + O2 → calcitetrol + H2O + NADP+  (mitochondria)
   Genes: CYP24A1

3672. MAR04743
   5-aminolevulinate [cytosol] → 5-aminolevulinate [mitochondria] Closed in the default model.

3673. MAR06332
   ATP [mitochondria] + dADP [cytosol] → ATP [cytosol] + dADP [mitochondria]
   Genes: SLC25A19
   Evidence: PMID 14598172

3674. MAR07804
   dADP [mitochondria] + dCDP [cytosol] → dADP [cytosol] + dCDP [mitochondria]
   Genes: SLC25A19 Closed in the default model.

3675. MAR06335
   ADP [mitochondria] + dADP [cytosol] → ADP [cytosol] + dADP [mitochondria]
   Genes: SLC25A19
   Evidence: PMID 14598172 Closed in the default model.

3676. MAR07806
   dADP [mitochondria] + dGDP [cytosol] → dADP [cytosol] + dGDP [mitochondria]
   Genes: SLC25A19 Closed in the default model.

3677. MAR07812
   dADP [cytosol] + dUDP [mitochondria] → dADP [mitochondria] + dUDP [cytosol]
   Genes: SLC25A19 Closed in the default model.

3678. MAR07831
   dADP [mitochondria] + dUTP [cytosol] → dADP [cytosol] + dUTP [mitochondria]
   Genes: SLC25A19 Closed in the default model.

3679. MAR07820
   dADP [cytosol] + dTDP [mitochondria] → dADP [mitochondria] + dTDP [cytosol]
   Genes: SLC25A19 Closed in the default model.

3680. MAR07838
   dADP [mitochondria] + dTTP [cytosol] → dADP [cytosol] + dTTP [mitochondria]
   Genes: SLC25A19 Closed in the default model.

3681. MAR07844
   dADP [mitochondria] + dCTP [cytosol] → dADP [cytosol] + dCTP [mitochondria]
   Genes: SLC25A19 Closed in the default model.

3682. MAR07847
   dADP [mitochondria] + dGTP [cytosol] → dADP [cytosol] + dGTP [mitochondria]
   Genes: SLC25A19 Closed in the default model.

3683. MAR07854
   dADP [mitochondria] + dATP [cytosol] → dADP [cytosol] + dATP [mitochondria]
   Genes: SLC25A19 Closed in the default model.

3684. MAR07808
   dTDP [cytosol] + dUDP [mitochondria] → dTDP [mitochondria] + dUDP [cytosol]
   Genes: SLC25A19 Closed in the default model.

3685. MAR07818
   dGDP [cytosol] + dTDP [mitochondria] → dGDP [mitochondria] + dTDP [cytosol]
   Genes: SLC25A19 Closed in the default model.

3686. MAR07829
   dGDP [mitochondria] + dUTP [cytosol] → dGDP [cytosol] + dUTP [mitochondria]
   Genes: SLC25A19 Closed in the default model.

3687. MAR06333
   ATP [mitochondria] + dGDP [cytosol] → ATP [cytosol] + dGDP [mitochondria]
   Genes: SLC25A19
   Evidence: PMID 14598172 Closed in the default model.

3688. MAR07837
   dGDP [mitochondria] + dTTP [cytosol] → dGDP [cytosol] + dTTP [mitochondria]
   Genes: SLC25A19 Closed in the default model.

3689. MAR06336
   ADP [mitochondria] + dGDP [cytosol] → ADP [cytosol] + dGDP [mitochondria]
   Genes: SLC25A19
   Evidence: PMID 14598172 Closed in the default model.

3690. MAR07843
   dCTP [cytosol] + dGDP [mitochondria] → dCTP [mitochondria] + dGDP [cytosol]
   Genes: SLC25A19 Closed in the default model.

3691. MAR07810
   dGDP [cytosol] + dUDP [mitochondria] → dGDP [mitochondria] + dUDP [cytosol]
   Genes: SLC25A19 Closed in the default model.

3692. MAR07851
   dGDP [mitochondria] + dGTP [cytosol] → dGDP [cytosol] + dGTP [mitochondria]
   Genes: SLC25A19 Closed in the default model.

3693. MAR07824
   dCDP [mitochondria] + dGDP [cytosol] → dCDP [cytosol] + dGDP [mitochondria]
   Genes: SLC25A19 Closed in the default model.

3694. MAR07814
   dCDP [cytosol] + dUDP [mitochondria] → dCDP [mitochondria] + dUDP [cytosol]
   Genes: SLC25A19 Closed in the default model.

3695. MAR07830
   dATP [cytosol] + dCDP [mitochondria] → dATP [mitochondria] + dCDP [cytosol]
   Genes: SLC25A19 Closed in the default model.

3696. MAR07822
   dCDP [cytosol] + dTDP [mitochondria] → dCDP [mitochondria] + dTDP [cytosol]
   Genes: SLC25A19 Closed in the default model.

3697. MAR07832
   dCDP [mitochondria] + dUTP [cytosol] → dCDP [cytosol] + dUTP [mitochondria]
   Genes: SLC25A19 Closed in the default model.

3698. MAR07825
   ADP [mitochondria] + dCDP [cytosol] → ADP [cytosol] + dCDP [mitochondria]
   Genes: SLC25A19 Closed in the default model.

3699. MAR07840
   dCDP [mitochondria] + dTTP [cytosol] → dCDP [cytosol] + dTTP [mitochondria]
   Genes: SLC25A19 Closed in the default model.

3700. MAR07826
   ATP [mitochondria] + dCDP [cytosol] → ATP [cytosol] + dCDP [mitochondria]
   Genes: SLC25A19 Closed in the default model.

3701. MAR07841
   dCDP [mitochondria] + dCTP [cytosol] → dCDP [cytosol] + dCTP [mitochondria]
   Genes: SLC25A19 Closed in the default model.

3702. MAR07852
   dCDP [mitochondria] + dGTP [cytosol] → dCDP [cytosol] + dGTP [mitochondria]
   Genes: SLC25A19 Closed in the default model.

3703. MAR07815
   ATP [mitochondria] + dTDP [cytosol] → ATP [cytosol] + dTDP [mitochondria]
   Genes: SLC25A19 Closed in the default model.

3704. MAR07827
   dTDP [mitochondria] + dUTP [cytosol] → dTDP [cytosol] + dUTP [mitochondria]
   Genes: SLC25A19 Closed in the default model.

3705. MAR07816
   ADP [mitochondria] + dTDP [cytosol] → ADP [cytosol] + dTDP [mitochondria]
   Genes: SLC25A19 Closed in the default model.

3706. MAR07836
   dTDP [mitochondria] + dTTP [cytosol] → dTDP [cytosol] + dTTP [mitochondria]
   Genes: SLC25A19 Closed in the default model.

3707. MAR07856
   dTDP [cytosol] → dTDP [nucleus] Closed in the default model.

3708. MAR07848
   dATP [cytosol] + dTDP [mitochondria] → dATP [mitochondria] + dTDP [cytosol]
   Genes: SLC25A19 Closed in the default model.

3709. MAR07850
   dGTP [cytosol] + dTDP [mitochondria] → dGTP [mitochondria] + dTDP [cytosol]
   Genes: SLC25A19 Closed in the default model.

3710. MAR06334
   ATP [mitochondria] + dUDP [cytosol] → ATP [cytosol] + dUDP [mitochondria]
   Genes: SLC25A19
   Evidence: PMID 14598172 Closed in the default model.

3711. MAR07828
   dUDP [mitochondria] + dUTP [cytosol] → dUDP [cytosol] + dUTP [mitochondria]
   Genes: SLC25A19 Closed in the default model.

3712. MAR06337
   ADP [mitochondria] + dUDP [cytosol] → ADP [cytosol] + dUDP [mitochondria]
   Genes: SLC25A19
   Evidence: PMID 14598172 Closed in the default model.

3713. MAR07835
   dTTP [cytosol] + dUDP [mitochondria] → dTTP [mitochondria] + dUDP [cytosol]
   Genes: SLC25A19 Closed in the default model.

3714. MAR07858
   dUDP [cytosol] → dUDP [nucleus] Closed in the default model.

3715. MAR07839
   dATP [cytosol] + dUDP [mitochondria] → dATP [mitochondria] + dUDP [cytosol]
   Genes: SLC25A19 Closed in the default model.

3716. MAR07842
   dCTP [cytosol] + dUDP [mitochondria] → dCTP [mitochondria] + dUDP [cytosol]
   Genes: SLC25A19 Closed in the default model.

3717. MAR07849
   dGTP [cytosol] + dUDP [mitochondria] → dGTP [mitochondria] + dUDP [cytosol]
   Genes: SLC25A19 Closed in the default model.

3718. MAR07853
   dATP [cytosol] + dGDP [mitochondria] → dATP [mitochondria] + dGDP [cytosol]
   Genes: SLC25A19 Closed in the default model.

3719. MAR09179
   D-ornithine [cytosol] → D-ornithine [peroxisome] Closed in the default model.

3720. Transport of Ornithine, Peroxisomal
   D-ornithine [peroxisome] + H+ [cytosol] ⇌ D-ornithine [cytosol] + H+ [peroxisome]
   Evidence: PMID 12807890

3721. Transport of Ornithine, Extracellular Space
   D-ornithine [cytosol] + H+ [extracellular] → D-ornithine [extracellular] + H+ [cytosol]
   Evidence: PMID 12807890 Closed in the default model.

3722. MAR05424
   N-acetylneuraminate [cytosol] ⇌ N-acetylneuraminate [nucleus]

3723. MAR08828
   PI pool [cytosol] ⇌ PI pool [nucleus]

3724. MAR08894
   GMP [cytosol] → GMP [nucleus] Closed in the default model.

3725. MAR07196
   H+ [cytosol] + N-acetylneuraminate [cytosol] ⇌ H+ [lysosome] + N-acetylneuraminate [lysosome]
   Genes: SLC17A5

3726. MAR07727
   GMP [cytosol] → GMP [lysosome] Closed in the default model.

3727. MAR07331
   GMP [cytosol] → GMP [Golgi apparatus] Closed in the default model.

3728. MAR07733
   GDP-L-fucose [cytosol] + GMP [Golgi apparatus] → GDP-L-fucose [Golgi apparatus] + GMP [cytosol]
   Genes: SLC35C1 Closed in the default model.

3729. MAR00466
   PS-LD pool [cytosol] → PS-LD pool [endoplasmic reticulum] Closed in the default model.

3730. MAR00467
   PI pool [cytosol] → PI pool [endoplasmic reticulum] Closed in the default model.

3731. MAR01672
   7alpha-hydroxycholest-4-en-3-one [cytosol] → 7alpha-hydroxycholest-4-en-3-one [endoplasmic reticulum]
   Evidence: PMID 12543708 Closed in the default model.

3732. Active Transport
   7alpha-hydroxycholest-4-en-3-one [endoplasmic reticulum] + ATP [endoplasmic reticulum] + H2O [endoplasmic reticulum] → 7alpha-hydroxycholest-4-en-3-one [cytosol] + ADP [endoplasmic reticulum] + H+ [endoplasmic reticulum] + Pi [endoplasmic reticulum]
   Evidence: PMID 12543708 Closed in the default model.

3733. Transport of 7Alpha-Hydroxycholest-4-En-3-One, Active Transport
   7alpha-hydroxycholest-4-en-3-one [cytosol] + ATP [cytosol] + H2O [cytosol] → ADP [cytosol] + H+ [cytosol] + Pi [cytosol] + 7alpha-hydroxycholest-4-en-3-one [extracellular]
   Genes: ABCB11 or ABCC3 or ABCC11
   Evidence: PMID 19498215 Closed in the default model.

3734. Transport of 7Alpha-Hydroxycholest-4-En-3-One, Sodium Symport
   7alpha-hydroxycholest-4-en-3-one [cytosol] + Na+ [cytosol] → Na+ [extracellular] + 7alpha-hydroxycholest-4-en-3-one [extracellular]
   Genes: SLC10A1
   Evidence: PMID 19498215 Closed in the default model.

3735. MAR05203
   apoB100 [cytosol] → apoB100 [endoplasmic reticulum]
   Evidence: PMID 12006608 Closed in the default model.

3736. MAR05211
   apoE [cytosol] → apoE [endoplasmic reticulum]
   Evidence: PMID 12006608 Closed in the default model.

3737. MAR09177
   etiocholanolone [cytosol] ⇌ etiocholanolone [endoplasmic reticulum]

3738. Transport of 3Alpha-Hydroxy-5Beta-Androstan-17-One, Endoplasmatic Reticulum
   ATP [cytosol] + etiocholanolone [endoplasmic reticulum] + H2O [cytosol] → ADP [cytosol] + etiocholanolone [cytosol] + H+ [cytosol] + Pi [cytosol]
   Evidence: PMID 15290871 Closed in the default model.

3739. Transport of 3Alpha-Hydroxy-5Beta-Androstan-17-One, Extracellular
   ATP [cytosol] + etiocholanolone [cytosol] + H2O [cytosol] → ADP [cytosol] + etiocholanolone [extracellular] + H+ [cytosol] + Pi [cytosol]
   Genes: ABCB1
   Evidence: PMID 15290871 Closed in the default model.

3740. Transport of Pristanoyl Coenzyme A, Peroxisomal
   Pristanoyl Coenzyme A [peroxisome] ⇌ Pristanoyl Coenzyme A [cytosol]

3741. Transport of Pristanoylcoa from Cytosol to Peroxisomes.
   ATP [cytosol] + H2O [cytosol] + Pristanoyl Coenzyme A [cytosol] → ADP [cytosol] + H+ [cytosol] + Pi [cytosol] + Pristanoyl Coenzyme A [peroxisome]
   Genes: ABCD3
   Evidence: PMID 11356164 Closed in the default model.

3742. Phosphatidylserine Flippase
   ATP [cytosol] + H2O [cytosol] + PS-LD pool [extracellular] → ADP [cytosol] + H+ [cytosol] + Pi [cytosol] + PS-LD pool [cytosol]
   Genes: ATP8A1 or ATP10A
   Evidence: PMID 10198212, 10856717, 11353404 Closed in the default model.

3743. Phosphatidylserine Flippase
   ATP [cytosol] + H2O [cytosol] + PS-LD pool [cytosol] → ADP [cytosol] + H+ [cytosol] + Pi [cytosol] + PS-LD pool [mitochondria]
   Genes: ATP8A1 or ATP10A
   Evidence: PMID 10198212, 10856717, 11353404

3744. Transport of Phosphatidylserine, EC 2.7.8.8
   PS-LD pool [extracellular] ⇌ PS-LD pool [cytosol]

3745. Phosphatidylserine Transport by ABCa1
   ATP [cytosol] + H2O [cytosol] + PS-LD pool [cytosol] → ADP [cytosol] + H+ [cytosol] + Pi [cytosol] + PS-LD pool [extracellular]
   Genes: ABCA1 Closed in the default model.

3746. Cholesterol Ester Transporter
   cholesterol-ester pool [extracellular] ⇌ cholesterol-ester pool [cytosol]
   Evidence: PMID 12840657

3747. Transport of Cholesterol Ester
   cholesterol-ester pool [cytosol] → cholesterol-ester pool [extracellular] Closed in the default model.

3748. Free Diffusion
   HCO3- [cytosol] → HCO3- [mitochondria]
   Evidence: PMID 911815 Closed in the default model.

3749. Release of B12 by SIMPle Diffusion
   cobamide-coenzyme [cytosol] → cobamide-coenzyme [extracellular] Closed in the default model.

3750. Transport of Adenosylcobalamin into the Intestine
   cobamide-coenzyme [extracellular] → cobamide-coenzyme [cytosol]
   Genes: CUBN and CBLIF and AMN
   Evidence: PMID 19832808 Closed in the default model.

3751. Transport of Glycylproline by the Apical Pept1 Amino Acid Transporters
   H+ [extracellular] + Glycylproline [extracellular] → H+ [cytosol] + Glycylproline [cytosol]
   Genes: SLC15A1
   Evidence: PMID 7858848, 14965252, 14977407, 10330047 Closed in the default model.

3752. Transport of Glycylproline
   Glycylproline [cytosol] ⇌ Glycylproline [extracellular]
   Evidence: PMID 24870542

3753. Transport of Leucylleucine by the Apical Pept1 Amino Acid Transporters
   H+ [extracellular] + Leucylleucine [extracellular] → H+ [cytosol] + Leucylleucine [cytosol]
   Genes: SLC15A1
   Evidence: PMID 7858848, 14965252, 14977407, 10330047 Closed in the default model.

3754. Transport of Leucylleucine, Reversible
   Leucylleucine [cytosol] ⇌ Leucylleucine [extracellular]
   Evidence: PMID 24870542

3755. Transport of Prolylglycine by the Apical Pept1 Amino Acid Transporters
   H+ [extracellular] + L-Prolinylglycine [extracellular] → H+ [cytosol] + L-Prolinylglycine [cytosol]
   Genes: SLC15A1
   Evidence: PMID 7858848, 14965252, 14977407, 10330047 Closed in the default model.

3756. Transport of Prolylglycine
   L-Prolinylglycine [cytosol] ⇌ L-Prolinylglycine [extracellular]
   Evidence: PMID 24870542

3757. Vitamin Transport by ABCa4
   ATP [cytosol] + H2O [cytosol] + retinal [extracellular] → ADP [cytosol] + H+ [cytosol] + Pi [cytosol] + retinal [cytosol]
   Genes: ABCA4 Closed in the default model.

3758. Transport of Retinal
   retinal [cytosol] ⇌ retinal [extracellular]
   Evidence: PMID 24870542

3759. Transport of O-Propanoylcarnitine
   Na+ [cytosol] + O-propanoylcarnitine [cytosol] → Na+ [extracellular] + O-propanoylcarnitine [extracellular]
   Genes: SLC22A5 Closed in the default model.

3760. Transport of O-Propanoylcarnitine
   O-propanoylcarnitine [extracellular] ⇌ O-propanoylcarnitine [cytosol]

3761. Transport of O-Propanoylcarnitine, Sodium Symport
   O-propanoylcarnitine [cytosol] → O-propanoylcarnitine [extracellular] Closed in the default model.

3762. Transport of 6Z,9Z-Octadecadienoylcarnitine
   (6Z,9Z)-octadecadienoylcarnitine [cytosol] + Na+ [cytosol] → Na+ [extracellular] + (6Z,9Z)-octadecadienoylcarnitine [extracellular]
   Genes: SLC22A5 Closed in the default model.

3763. Transport of 6Z,9Z-Octadecadienoylcarnitine
   (6Z,9Z)-octadecadienoylcarnitine [extracellular] ⇌ (6Z,9Z)-octadecadienoylcarnitine [cytosol]

3764. Transport of L-Oleoylcarnitine
   Na+ [cytosol] + octadecenoylcarnitine(5) [cytosol] → Na+ [extracellular] + octadecenoylcarnitine(5) [extracellular]
   Genes: SLC22A5 Closed in the default model.

3765. Transport of L-Oleoylcarnitine
   octadecenoylcarnitine(5) [extracellular] ⇌ octadecenoylcarnitine(5) [cytosol]

3766. Transport of O-Octadecanoyl-R-Carnitine
   Na+ [cytosol] + stearoylcarnitine [cytosol] → Na+ [extracellular] + stearoylcarnitine [extracellular]
   Genes: SLC22A5 Closed in the default model.

3767. Transport of O-Octadecanoyl-R-Carnitine
   stearoylcarnitine [extracellular] ⇌ stearoylcarnitine [cytosol]

3768. Transport of Palmitoleoyl-Carnitine
   Na+ [cytosol] + palmitoleoyl-carnitine [cytosol] → Na+ [extracellular] + palmitoleoyl-carnitine [extracellular]
   Genes: SLC22A5 Closed in the default model.

3769. Transport of Palmitoleoyl-Carnitine
   palmitoleoyl-carnitine [extracellular] ⇌ palmitoleoyl-carnitine [cytosol]

3770. Transport of Elaidic Carnitine, Sodium Symport, EC 3.1.1.4
   (9E)-octadecenoylcarnitine [cytosol] + Na+ [cytosol] → Na+ [extracellular] + (9E)-octadecenoylcarnitine [extracellular] Closed in the default model.

3771. Transport of Elaidic Carnitine
   (9E)-octadecenoylcarnitine [extracellular] ⇌ (9E)-octadecenoylcarnitine [cytosol]

3772. Transport of Elaidic Carnitine by Diffusion
   (9E)-octadecenoylcarnitine [cytosol] → (9E)-octadecenoylcarnitine [extracellular] Closed in the default model.

3773. Transport of Tetradecanoyl Carnitine, Sodium Symport, EC 3.1.1.4
   Na+ [cytosol] + tetradecenoylcarnitine(5) [cytosol] ⇌ Na+ [extracellular] + tetradecenoylcarnitine(5) [extracellular]

3774. Transport of Tetradecanoyl Carnitine
   tetradecenoylcarnitine(5) [extracellular] → tetradecenoylcarnitine(5) [cytosol] Closed in the default model.

3775. Transport of 12-Hydroperoxyeicosa-5, 8, 10, 14-Tetraenoate, by FATP, EC 3.1.1.4
   12(S)-HPETE [cytosol] + ATP [cytosol] + H2O [cytosol] → 12(S)-HPETE [extracellular] + ADP [cytosol] + H+ [cytosol] + Pi [cytosol]
   Evidence: PMID 9831619, 5555776, 23104810 Closed in the default model.

3776. Transport of 12-Hydroperoxyeicosa-5, 8, 10, 14-Tetraenoate, by Diffusion
   12(S)-HPETE [extracellular] → 12(S)-HPETE [cytosol]
   Evidence: PMID 17494091, 17164132, 8593700

3777. Transport of 15(S)-HPETE, Active Transport, EC 3.1.1.4
   15(S)-HPETE [cytosol] + ATP [cytosol] + H2O [cytosol] → ADP [cytosol] + H+ [cytosol] + Pi [cytosol] + 15(S)-HPETE [extracellular]
   Evidence: PMID 23104810 Closed in the default model.

3778. Transport of 15(S)-HPETE, Diffusion
   15(S)-HPETE [extracellular] → 15(S)-HPETE [cytosol]
   Evidence: PMID 17494091, 17164132, 8593700

3779. Transport of 5-Amino-4-Oxopentanoate, Proton Symport, EC 3.1.1.4
   5-aminolevulinate [cytosol] + 2 H+ [cytosol] → 2 H+ [extracellular] + 5-aminolevulinate [extracellular]
   Evidence: PMID 11752223 Closed in the default model.

3780. 5-Aminolevulinate Transport in via Proton Symport
   H+ [extracellular] + 5-aminolevulinate [extracellular] → 5-aminolevulinate [cytosol] + H+ [cytosol]
   Evidence: PMID 21749716

3781. Transport of 11, 12-EET, FATP
   11,12-EET [cytosol] + ATP [cytosol] + H2O [cytosol] → ADP [cytosol] + H+ [cytosol] + Pi [cytosol] + 11,12-EET [extracellular]
   Evidence: PMID 23104810 Closed in the default model.

3782. Transport of 11, 12-EET, Diffusion
   11,12-EET [extracellular] → 11,12-EET [cytosol]
   Evidence: PMID 17494091, 17164132, 8593700

3783. Transport of 14, 15-EET, Active Transport
   14,15-EET [cytosol] + ATP [cytosol] + H2O [cytosol] → ADP [cytosol] + H+ [cytosol] + Pi [cytosol] + 14,15-EET [extracellular]
   Evidence: PMID 9831619, 5555776, 23104810 Closed in the default model.

3784. Transport of 14, 15-EET, Diffusion
   14,15-EET [extracellular] → 14,15-EET [cytosol]
   Evidence: PMID 17494091, 17164132, 8593700

3785. Transport of 12S-HHT, FATP
   12(S)-HHT [cytosol] + ATP [cytosol] + H2O [cytosol] → ADP [cytosol] + H+ [cytosol] + Pi [cytosol] + 12(S)-HHT [extracellular]
   Evidence: PMID 24653705, 9831619, 5555776, 23104810 Closed in the default model.

3786. Transport of 12S-HHT by Diffusion
   12(S)-HHT [extracellular] → 12(S)-HHT [cytosol]
   Evidence: PMID 17494091, 17164132, 8593700

3787. Transport of 15-Hydroxy- (8Z, 11Z, 13E)-Eicosatrienoate, Active Transport
   15(S)-HETrE [cytosol] + ATP [cytosol] + H2O [cytosol] → ADP [cytosol] + H+ [cytosol] + Pi [cytosol] + 15(S)-HETrE [extracellular]
   Evidence: PMID 24653705, 9831619, 5555776, 23104810

3788. Transport of 15-Hydroxy- (8Z, 11Z, 13E)-Eicosatrienoate, Active
   ATP [cytosol] + H2O [cytosol] + 15(S)-HETrE [extracellular] → 15(S)-HETrE [cytosol] + ADP [cytosol] + H+ [cytosol] + Pi [cytosol]
   Genes: SLC27A5 or SLC27A6 or SLC27A1 or SLC27A2 or SLC27A3 or SLC27A4
   Evidence: PMID 16868315, 17901542, 16357361, 17495600 Closed in the default model.

3789. Transport of 15(S)-HEPE, Active Transport
   15(S)-HEPE [cytosol] + ATP [cytosol] + H2O [cytosol] → ADP [cytosol] + H+ [cytosol] + Pi [cytosol] + 15(S)-HEPE [extracellular]
   Evidence: PMID 24653705, 9831619, 5555776, 23104810 Closed in the default model.

3790. Transport of 15(S)-HEPE, Diffusion
   15(S)-HEPE [extracellular] → 15(S)-HEPE [cytosol]
   Evidence: PMID 17494091, 17164132, 8593700

3791. Transport of 14, 15-DIHETE, Active Transport
   14,15-DiHETE [cytosol] + ATP [cytosol] + H2O [cytosol] → ADP [cytosol] + H+ [cytosol] + Pi [cytosol] + 14,15-DiHETE [extracellular]
   Evidence: PMID 24653705, 9831619, 5555776, 23104810 Closed in the default model.

3792. Transport of 14, 15-DIHETE, Diffusion
   14,15-DiHETE [extracellular] → 14,15-DiHETE [cytosol]
   Evidence: PMID 17494091, 17164132, 8593700

3793. Malonate Transport, Antiport with Chloride
   chloride [extracellular] + malonate [cytosol] → chloride [cytosol] + malonate [extracellular]
   Evidence: PMID 3627105 Closed in the default model.

3794. Transport of L-Cysteate, Taurine Transport System
   chloride [extracellular] + 2 Na+ [extracellular] + L-cysteate [extracellular] → chloride [cytosol] + L-cysteate [cytosol] + 2 Na+ [cytosol]
   Evidence: PMID 4716833 Closed in the default model.

3795. Transport of L-Cysteate, Diffusion
   L-cysteate [cytosol] → L-cysteate [mitochondria]

3796. Secretion of P-Cresol Sulfate
   P-Cresol Sulfate [cytosol] → P-Cresol Sulfate [extracellular]
   Evidence: PMID 21343587 Closed in the default model.

Subsystem: Transport reactions